One subsystem of Dechloromonas_aromatica_RCB_SEED_model (elenagasl/regolith-fertilization-models), a genome-scale metabolic model of Dechloromonas aromatica RCB: 3 reactions and 3 genes.
The model file names no subsystems; reactions are grouped by the subsystem or pathway that their identifiers have in BiGG, VMH, KEGG or MetaCyc, so a group may be only a fragment of its pathway.

- H2O + Acetyl-CoA + Acetoacetyl-CoA → CoA + H+ + HMG-CoA in the cytosol_0. acetyl CoA acetoacetyl CoA C acetyltransferase thioester hydrolysing carboxymethyl forming (EC 2.3.3.10, 4.1.3.5), encoded by fig|159087.6.peg.1382.
- HMG-CoA ⇌ Acetyl-CoA + Acetoacetate in the cytosol_0. S 3 hydroxy 3 methylglutaryl CoA acetoacetate lyase acetyl CoA forming (EC 4.1.3.4), encoded by fig|159087.6.peg.88.
- Succinyl-CoA + Acetoacetate ⇌ Succinate + Acetoacetyl-CoA in the cytosol_0. succinyl CoA acetoacetate CoA transferase (EC 2.8.3.5), encoded by fig|159087.6.peg.1022 or fig|159087.6.peg.1022.

Genes: fig|159087.6.peg.1382, fig|159087.6.peg.1022, fig|159087.6.peg.88

Subsystem: Synthesis and degradation of ketone bodies